D-Alanine metabolism in Runella slithyformis DSM 19594
Subsystem of KBase model GCF_000218895.1, a genome-scale metabolic model of Runella slithyformis DSM 19594. It holds 3 reactions and 2 genes.
The model file names no subsystems; reactions are grouped by the subsystem or pathway that their identifiers have in BiGG, VMH, KEGG or MetaCyc, so a group may be only a fragment of its pathway.

reaction | equation | compartment | EC | gene rule | PMID
alanine racemase | L-Alanine ⇌ D-Alanine | cytosol | 5.1.1.1 | RUNSL_RS20185 | -
D-Alanine:2-oxoglutarate aminotransferase | 2-Oxoglutarate + D-Alanine ⇌ Pyruvate + D-Glutamate | cytosol | 2.6.1.21 | RUNSL_RS10470 | -
D-AlanineD-Alanine ligase (ADP-forming) | ATP + 2 D-Alanine → ADP + Phosphate + H+ + Ala-Ala | cytosol | 6.3.2.4 | - | -